Styrene degradation - Acinetobacter baumannii 1656-2
KEGG pathway abx00643
Organism: Acinetobacter baumannii 1656-2 (Prokaryotes > Bacteria > other Gammaproteobacteria > Acinetobacter)
The steps and any description are KEGG's general ones. This genome's genes are matched to them by orthology.
Class: Metabolism > Xenobiotics biodegradation and metabolism

Reactions
- 4-Maleylacetoacetate <=> 4-Fumarylacetoacetate (R03181, EC 5.2.1.2). Catalysed by maleylacetoacetate isomerase: ABK1_3664.
- 4-Fumarylacetoacetate => Fumarate + Acetoacetate. Acetoacetate + Fumarate <=> 4-Fumarylacetoacetate + H2O (R01364, EC 3.7.1.2). Catalysed by fumarylacetoacetase: ABK1_3663.
- Acrylamide => Acrylic acid. Acrylic acid + Ammonia <=> Acrylamide + H2O (R05551, EC 3.5.1.4). Catalysed by amidase: ABK1_2444.
- Phenylacetaldehyde => Phenylacetic acid. Phenylacetaldehyde + NAD+ + H2O <=> Phenylacetic acid + NADH + H+ (R02536, EC 1.2.1.39). Catalysed by phenylacetaldehyde dehydrogenase: ABK1_2431.
- 2-Phenylacetamide => Phenylacetic acid. 2-Phenylacetamide + H2O <=> Phenylacetic acid + Ammonia (R02540, EC 3.5.1.4). Catalysed by amidase: ABK1_2444.
